Serratia_liquefaciens_S45_bc45__testmultiplegenomes_RAST_fbamodel_SEED_model (TheMEMOLab/SalmonMicrobialGenomeAtlas_SMGA): Pyrimidine metabolism
Organism: Serratia liquefaciens
78 reactions and 52 genes.
The model file names no subsystems; reactions are grouped by the subsystem or pathway that their identifiers have in BiGG, VMH, KEGG or MetaCyc, so a group may be only a fragment of its pathway.

1. ATP:CMP phosphotransferase (rxn00364_c0), EC 2.7.4.14, 2.7.4.25
   ATP + CMP + H+ <-> ADP + CDP  (cytosol_0)
   Genes: Serratia_liquefaciens_S45_bc45__testmultiplegenomes.RAST.CDS.69

2. CDP phosphohydrolase (rxn00366_c0), EC 3.6.1.5, 3.6.1.6
   H2O + CDP -> Phosphate + CMP + 2 H+  (cytosol_0)
   Genes: Serratia_liquefaciens_S45_bc45__testmultiplegenomes.RAST.CDS.2030

3. 2'-Deoxycytidine diphosphate:oxidized-thioredoxin 2'-oxidoreductase (rxn06076_c0), EC 1.17.4.1
   CDP + trdrd -> H2O + dCDP + trdox  (cytosol_0)
   Genes: (Serratia_liquefaciens_S45_bc45__testmultiplegenomes.RAST.CDS.3095 and Serratia_liquefaciens_S45_bc45__testmultiplegenomes.RAST.CDS.3094 and Serratia_liquefaciens_S45_bc45__testmultiplegenomes.RAST.CDS.3093) or Serratia_liquefaciens_S45_bc45__testmultiplegenomes.RAST.CDS.3598 or Serratia_liquefaciens_S45_bc45__testmultiplegenomes.RAST.CDS.3599

4. ATP dCDP phosphotransferase (rxn01673_c0), EC 2.7.4.6
   ATP + dCDP <-> ADP + dCTP  (cytosol_0)
   Genes: Serratia_liquefaciens_S45_bc45__testmultiplegenomes.RAST.CDS.3199

5. dCTP:cytidine 5'-phosphotransferase (rxn01705_c0), EC 2.7.1.48
   dCTP + Cytidine <-> CMP + H+ + dCDP  (cytosol_0)
   Genes: Serratia_liquefaciens_S45_bc45__testmultiplegenomes.RAST.CDS.211

6. ATP dCMP phosphotransferase (rxn01219_c0), EC 2.7.4.14, 2.7.4.25
   ATP + H+ + dCMP <-> ADP + dCDP  (cytosol_0)
   Genes: Serratia_liquefaciens_S45_bc45__testmultiplegenomes.RAST.CDS.69

7. dCTP:uridine 5'-phosphotransferase (rxn01674_c0), EC 2.7.1.48
   Uridine + dCTP <-> H+ + UMP + dCDP  (cytosol_0)
   Genes: Serratia_liquefaciens_S45_bc45__testmultiplegenomes.RAST.CDS.211

8. dATP:uridine 5'-phosphotransferase (rxn01129_c0), EC 2.7.1.48
   dATP + Uridine <-> H+ + UMP + dADP  (cytosol_0)
   Genes: Serratia_liquefaciens_S45_bc45__testmultiplegenomes.RAST.CDS.211

9. Uridine 5'-monophosphate phosphohydrolase (rxn00708_c0), EC 3.1.3.5
   H2O + UMP -> Phosphate + Uridine  (cytosol_0)
   Genes: (Serratia_liquefaciens_S45_bc45__testmultiplegenomes.RAST.CDS.3285 or Serratia_liquefaciens_S45_bc45__testmultiplegenomes.RAST.CDS.1076 or Serratia_liquefaciens_S45_bc45__testmultiplegenomes.RAST.CDS.1764) or (Serratia_liquefaciens_S45_bc45__testmultiplegenomes.RAST.CDS.751 or Serratia_liquefaciens_S45_bc45__testmultiplegenomes.RAST.CDS.752 or Serratia_liquefaciens_S45_bc45__testmultiplegenomes.RAST.CDS.2134) or Serratia_liquefaciens_S45_bc45__testmultiplegenomes.RAST.CDS.1076

10. dTTP:uridine 5'-phosphotransferase (rxn01516_c0), EC 2.7.1.48
   Uridine + TTP -> H+ + UMP + dTDP  (cytosol_0)
   Genes: Serratia_liquefaciens_S45_bc45__testmultiplegenomes.RAST.CDS.211

11. dGTP:uridine 5'-phosphotransferase (rxn01370_c0), EC 2.7.1.48
   dGTP + Uridine <-> H+ + UMP + dGDP  (cytosol_0)
   Genes: Serratia_liquefaciens_S45_bc45__testmultiplegenomes.RAST.CDS.211

12. ATP UMP phosphotransferase (rxn00119_c0), EC 2.7.4.14, 2.7.4.22, 2.7.4.4
   ATP + H+ + UMP <-> ADP + UDP  (cytosol_0)
   Genes: Serratia_liquefaciens_S45_bc45__testmultiplegenomes.RAST.CDS.3023

13. dUTP:uridine 5'-phosphotransferase (rxn01679_c0), EC 2.7.1.48
   Uridine + dUTP <-> H+ + UMP + dUDP  (cytosol_0)
   Genes: Serratia_liquefaciens_S45_bc45__testmultiplegenomes.RAST.CDS.211

14. ITP:uridine 5'-phosphotransferase (rxn00715_c0), EC 2.7.1.48
   ITP + Uridine <-> H+ + IDP + UMP  (cytosol_0)
   Genes: Serratia_liquefaciens_S45_bc45__testmultiplegenomes.RAST.CDS.211

15. ITP:cytidine 5'-phosphotransferase (rxn00707_c0), EC 2.7.1.48
   ITP + Cytidine <-> CMP + H+ + IDP  (cytosol_0)
   Genes: Serratia_liquefaciens_S45_bc45__testmultiplegenomes.RAST.CDS.211

16. dUTP:cytidine 5'-phosphotransferase (rxn01706_c0), EC 2.7.1.48
   dUTP + Cytidine <-> CMP + H+ + dUDP  (cytosol_0)
   Genes: Serratia_liquefaciens_S45_bc45__testmultiplegenomes.RAST.CDS.211

17. ATP dUDP phosphotransferase (rxn01678_c0), EC 2.7.4.6
   ATP + dUDP <-> ADP + dUTP  (cytosol_0)
   Genes: Serratia_liquefaciens_S45_bc45__testmultiplegenomes.RAST.CDS.3199

18. dUTP nucleotidohydrolase (rxn01519_c0), EC 3.6.1.19, 3.6.1.23
   H2O + dUTP -> PPi + 2 H+ + dUMP  (cytosol_0)
   Genes: Serratia_liquefaciens_S45_bc45__testmultiplegenomes.RAST.CDS.2006

19. ATP dUMP phosphotransferase (rxn01517_c0), EC 2.7.4.4, 2.7.4.9
   ATP + H+ + dUMP <-> ADP + dUDP  (cytosol_0)
   Genes: Serratia_liquefaciens_S45_bc45__testmultiplegenomes.RAST.CDS.5264 or Serratia_liquefaciens_S45_bc45__testmultiplegenomes.RAST.CDS.5263

20. 2 Deoxyuridine 5 monophosphate phosphohydrolase (rxn01521_c0), EC 3.1.3.5
   H2O + dUMP -> Phosphate + Deoxyuridine  (cytosol_0)
   Genes: Serratia_liquefaciens_S45_bc45__testmultiplegenomes.RAST.CDS.1076 or Serratia_liquefaciens_S45_bc45__testmultiplegenomes.RAST.CDS.1076 or (Serratia_liquefaciens_S45_bc45__testmultiplegenomes.RAST.CDS.751 or Serratia_liquefaciens_S45_bc45__testmultiplegenomes.RAST.CDS.2134 or Serratia_liquefaciens_S45_bc45__testmultiplegenomes.RAST.CDS.752) or (Serratia_liquefaciens_S45_bc45__testmultiplegenomes.RAST.CDS.1764 or Serratia_liquefaciens_S45_bc45__testmultiplegenomes.RAST.CDS.1076 or Serratia_liquefaciens_S45_bc45__testmultiplegenomes.RAST.CDS.3285)

21. ATP:deoxyuridine 5'-phosphotransferase (rxn01518_c0), EC 2.7.1.21
   ATP + Deoxyuridine -> ADP + H+ + dUMP  (cytosol_0)
   Genes: Serratia_liquefaciens_S45_bc45__testmultiplegenomes.RAST.CDS.4311

22. 5,10-Methylenetetrahydrofolate:dUMP C-methyltransferase (rxn01520_c0), EC 2.1.1.45
   5-10-Methylenetetrahydrofolate + dUMP -> dTMP + Dihydrofolate  (cytosol_0)
   Genes: Serratia_liquefaciens_S45_bc45__testmultiplegenomes.RAST.CDS.2980

23. Thymidylate 5'-phosphohydrolase (rxn01145_c0), EC 3.1.3.35, 3.1.3.5
   H2O + dTMP -> Phosphate + Thymidine  (cytosol_0)
   Genes: (Serratia_liquefaciens_S45_bc45__testmultiplegenomes.RAST.CDS.3285 or Serratia_liquefaciens_S45_bc45__testmultiplegenomes.RAST.CDS.1076 or Serratia_liquefaciens_S45_bc45__testmultiplegenomes.RAST.CDS.1764) or (Serratia_liquefaciens_S45_bc45__testmultiplegenomes.RAST.CDS.2134 or Serratia_liquefaciens_S45_bc45__testmultiplegenomes.RAST.CDS.752 or Serratia_liquefaciens_S45_bc45__testmultiplegenomes.RAST.CDS.751) or Serratia_liquefaciens_S45_bc45__testmultiplegenomes.RAST.CDS.1076

24. thymidine phosphate deoxy alpha D ribosyltransferase (rxn01146_c0), EC 2.4.2.2, 2.4.2.4
   Phosphate + Thymidine <-> Thymine + deoxyribose-1-phosphate  (cytosol_0)
   Genes: Serratia_liquefaciens_S45_bc45__testmultiplegenomes.RAST.CDS.1267

25. deoxyuridine:orthophosphate 2-deoxy-D-ribosyltransferase (rxn01799_c0), EC 2.4.2.1, 2.4.2.23, 2.4.2.3
   Phosphate + Deoxyuridine <-> Uracil + deoxyribose-1-phosphate  (cytosol_0)
   Genes: Serratia_liquefaciens_S45_bc45__testmultiplegenomes.RAST.CDS.1265

26. uracil hydro lyase adding D ribose 5 phosphatepseudouridine 5 phosphate forming (rxn00776_c0), EC 3.2.-.-, 4.2.1.70
   Uracil + ribose-5-phosphate -> H2O + Pseudouridine 5'-phosphate  (cytosol_0)
   Genes: Serratia_liquefaciens_S45_bc45__testmultiplegenomes.RAST.CDS.5132 or Serratia_liquefaciens_S45_bc45__testmultiplegenomes.RAST.CDS.5133

27. UMP diphosphate phospho alpha D ribosyltransferase (rxn00711_c0), EC 2.4.2.9
   Uracil + PRPP -> PPi + H+ + UMP  (cytosol_0)
   Genes: Serratia_liquefaciens_S45_bc45__testmultiplegenomes.RAST.CDS.3305

28. Uridine ribohydrolase (rxn00797_c0), EC 3.2.2.3, 3.2.2.8
   H2O + Uridine <-> Uracil + D-Ribose  (cytosol_0)
   Genes: Serratia_liquefaciens_S45_bc45__testmultiplegenomes.RAST.CDS.2460 or (Serratia_liquefaciens_S45_bc45__testmultiplegenomes.RAST.CDS.636 or Serratia_liquefaciens_S45_bc45__testmultiplegenomes.RAST.CDS.637)

29. Uridine phosphate alpha D ribosyltransferase (rxn01366_c0), EC 2.4.2.2, 2.4.2.3
   Phosphate + Uridine <-> Uracil + Ribose 1-phosphate  (cytosol_0)
   Genes: Serratia_liquefaciens_S45_bc45__testmultiplegenomes.RAST.CDS.1666

30. uracil FMNH2 oxygen oxidoreductase uracil hydroxylating ring opening (rxn16776_c0), EC 1.14.99.46
   O2 + Uracil + FMNH2 -> FMN + (2Z)-3-(carbamoylamino)prop-2-eneperoxoic acid  (cytosol_0)
   Genes: Serratia_liquefaciens_S45_bc45__testmultiplegenomes.RAST.CDS.5373

31. (Z)-3-ureidoacrylate-peracid amidohydrolase (rxn16794_c0), EC 3.5.1.-, 3.5.1.110
   H2O + (2Z)-3-(carbamoylamino)prop-2-eneperoxoic acid <-> H+ + Carbamate + (2Z)-3-aminoprop-2-eneperoxoic acid  (cytosol_0)
   Genes: Serratia_liquefaciens_S45_bc45__testmultiplegenomes.RAST.CDS.5374

32. Ureidoacrylate amidohydrolase (rxn16826_c0), EC 3.5.1.110
   H2O + (2Z)-3-(carbamoylamino)prop-2-enoate <-> H+ + Carbamate + (2Z)-3-aminoprop-2-enoate  (cytosol_0)
   Genes: Serratia_liquefaciens_S45_bc45__testmultiplegenomes.RAST.CDS.5374

33. R09983 (rxn16829_c0), EC 3.5.1.-
   H2O + H+ + (2Z)-3-aminoprop-2-enoate -> NH3 + 3-Oxopropanoate  (cytosol_0)
   Genes: Serratia_liquefaciens_S45_bc45__testmultiplegenomes.RAST.CDS.5376

34. 3 hydroxypropionate NADP plus oxidoreductase (rxn16149_c0), EC 1.1.1.-, 1.1.1.298
   NADP + Hydracrylic acid <-> NADPH + H+ + 3-Oxopropanoate  (cytosol_0)
   Genes: Serratia_liquefaciens_S45_bc45__testmultiplegenomes.RAST.CDS.4791

35. Cytidine ribohydrolase (rxn01541_c0), EC 3.2.2.3, 3.2.2.8
   H2O + Cytidine <-> D-Ribose + Cytosine  (cytosol_0)
   Genes: Serratia_liquefaciens_S45_bc45__testmultiplegenomes.RAST.CDS.2460 or (Serratia_liquefaciens_S45_bc45__testmultiplegenomes.RAST.CDS.637 or Serratia_liquefaciens_S45_bc45__testmultiplegenomes.RAST.CDS.636)

36. Cytosine aminohydrolase (rxn00717_c0), EC 3.5.4.1
   H2O + H+ + Cytosine -> NH3 + Uracil  (cytosol_0)
   Genes: Serratia_liquefaciens_S45_bc45__testmultiplegenomes.RAST.CDS.2261 or Serratia_liquefaciens_S45_bc45__testmultiplegenomes.RAST.CDS.2262

37. Cytidine 5 monophosphate phosphoribohydrolase (rxn00362_c0), EC 3.2.2.10
   H2O + CMP <-> ribose-5-phosphate + Cytosine  (cytosol_0)
   Genes: Serratia_liquefaciens_S45_bc45__testmultiplegenomes.RAST.CDS.3008

38. ATP:thymidine 5'-phosphotransferase (rxn01143_c0), EC 2.7.1.21
   ATP + Thymidine -> ADP + H+ + dTMP  (cytosol_0)
   Genes: Serratia_liquefaciens_S45_bc45__testmultiplegenomes.RAST.CDS.4311

39. ATP:dTMP phosphotransferase (rxn01513_c0), EC 2.7.4.12, 2.7.4.13, 2.7.4.9
   ATP + H+ + dTMP <-> ADP + dTDP  (cytosol_0)
   Genes: Serratia_liquefaciens_S45_bc45__testmultiplegenomes.RAST.CDS.5264 or Serratia_liquefaciens_S45_bc45__testmultiplegenomes.RAST.CDS.5263

40. ATP dTDP phosphotransferase (rxn01512_c0), EC 2.7.4.6
   ATP + dTDP <-> ADP + TTP  (cytosol_0)
   Genes: Serratia_liquefaciens_S45_bc45__testmultiplegenomes.RAST.CDS.3199

41. dTTP:cytidine 5'-phosphotransferase (rxn01515_c0), EC 2.7.1.48
   TTP + Cytidine -> CMP + H+ + dTDP  (cytosol_0)
   Genes: Serratia_liquefaciens_S45_bc45__testmultiplegenomes.RAST.CDS.211

42. dGTP:cytidine 5'-phosphotransferase (rxn01510_c0), EC 2.7.1.48
   dGTP + Cytidine <-> CMP + H+ + dGDP  (cytosol_0)
   Genes: Serratia_liquefaciens_S45_bc45__testmultiplegenomes.RAST.CDS.211

43. UTP:uridine 5'-phosphotransferase (rxn00712_c0), EC 2.7.1.48
   UTP + Uridine -> UDP + H+ + UMP  (cytosol_0)
   Genes: Serratia_liquefaciens_S45_bc45__testmultiplegenomes.RAST.CDS.211

44. GTP:uridine 5'-phosphotransferase (rxn00713_c0), EC 2.7.1.48
   GTP + Uridine -> GDP + H+ + UMP  (cytosol_0)
   Genes: Serratia_liquefaciens_S45_bc45__testmultiplegenomes.RAST.CDS.211

45. ATP:uridine 5'-phosphotransferase (rxn00709_c0), EC 2.7.1.48
   ATP + Uridine -> ADP + H+ + UMP  (cytosol_0)
   Genes: Serratia_liquefaciens_S45_bc45__testmultiplegenomes.RAST.CDS.211

46. dATP:cytidine 5'-phosphotransferase (rxn01128_c0), EC 2.7.1.48
   dATP + Cytidine <-> CMP + H+ + dADP  (cytosol_0)
   Genes: Serratia_liquefaciens_S45_bc45__testmultiplegenomes.RAST.CDS.211

47. dCTP aminohydrolase (rxn01672_c0), EC 3.5.4.13
   H2O + H+ + dCTP -> NH3 + dUTP  (cytosol_0)
   Genes: Serratia_liquefaciens_S45_bc45__testmultiplegenomes.RAST.CDS.210

48. NADPH oxidized thioredoxin oxidoreductase (rxn05289_c0), EC 1.6.4.5, 1.8.1.9
   NADPH + H+ + trdox <-> NADP + trdrd  (cytosol_0)
   Genes: Serratia_liquefaciens_S45_bc45__testmultiplegenomes.RAST.CDS.90

49. 2 Deoxyuridine 5 triphosphate oxydized thioredoxin 2 oxidoreductase (rxn05235_c0), EC 1.17.4.2
   CTP + trdrd -> H2O + dCTP + trdox  (cytosol_0)
   Genes: Serratia_liquefaciens_S45_bc45__testmultiplegenomes.RAST.CDS.1447

50. 2 Deoxyuridine 5 triphosphate oxydized thioredoxin 2 oxidoreductase (rxn05236_c0), EC 1.17.4.2
   UTP + trdrd -> H2O + dUTP + trdox  (cytosol_0)
   Genes: Serratia_liquefaciens_S45_bc45__testmultiplegenomes.RAST.CDS.1447

51. 2 Deoxyuridine 5 diphosphate oxidized thioredoxin 2 oxidoreductase (rxn06075_c0), EC 1.17.4.1
   UDP + trdrd -> H2O + dUDP + trdox  (cytosol_0)
   Genes: (Serratia_liquefaciens_S45_bc45__testmultiplegenomes.RAST.CDS.3095 and Serratia_liquefaciens_S45_bc45__testmultiplegenomes.RAST.CDS.3094 and Serratia_liquefaciens_S45_bc45__testmultiplegenomes.RAST.CDS.3093) or Serratia_liquefaciens_S45_bc45__testmultiplegenomes.RAST.CDS.3598 or Serratia_liquefaciens_S45_bc45__testmultiplegenomes.RAST.CDS.3599

52. ATP CDP phosphotransferase (rxn00409_c0), EC 2.7.4.6
   ATP + CDP <-> ADP + CTP  (cytosol_0)
   Genes: Serratia_liquefaciens_S45_bc45__testmultiplegenomes.RAST.CDS.3199

53. CTP aminohydrolase (rxn00407_c0), EC 3.5.4.13
   H2O + CTP + H+ -> NH3 + UTP  (cytosol_0)
   Genes: Serratia_liquefaciens_S45_bc45__testmultiplegenomes.RAST.CDS.210

54. Uridine triphosphate pyrophosphohydrolase (rxn00463_c0), EC 3.6.1.19, 3.6.1.8
   H2O + UTP -> PPi + 2 H+ + UMP  (cytosol_0)
   Genes: Serratia_liquefaciens_S45_bc45__testmultiplegenomes.RAST.CDS.1111

55. UTP L glutamine amido ligase ADP forming (rxn00412_c0), EC 6.3.4.2
   H2O + ATP + L-Glutamine + UTP -> ADP + Phosphate + L-Glutamate + CTP + 2 H+  (cytosol_0)
   Genes: Serratia_liquefaciens_S45_bc45__testmultiplegenomes.RAST.CDS.1109

56. CTP diphosphohydrolase diphosphate forming (rxn00367_c0), EC 3.6.1.-, 3.6.1.65, 3.6.1.8
   H2O + CTP -> PPi + CMP + 2 H+  (cytosol_0)
   Genes: Serratia_liquefaciens_S45_bc45__testmultiplegenomes.RAST.CDS.1111

57. UTP:ammonia ligase(ADP-forming) (rxn00410_c0), EC 6.3.4.2
   ATP + NH3 + UTP -> ADP + Phosphate + CTP + 2 H+  (cytosol_0)
   Genes: Serratia_liquefaciens_S45_bc45__testmultiplegenomes.RAST.CDS.1109

58. UTP:cytidine 5'-phosphotransferase (rxn00368_c0), EC 2.7.1.48
   UTP + Cytidine -> UDP + CMP + H+  (cytosol_0)
   Genes: Serratia_liquefaciens_S45_bc45__testmultiplegenomes.RAST.CDS.211

59. ATP UDP phosphotransferase (rxn00117_c0), EC 2.7.4.6
   ATP + UDP <-> ADP + UTP  (cytosol_0)
   Genes: Serratia_liquefaciens_S45_bc45__testmultiplegenomes.RAST.CDS.3199

60. N-Carbamoyl-beta-alanine amidohydrolase (rxn00654_c0), EC 3.5.1.6
   H2O + 2 H+ + 3-Ureidopropanoate -> CO2 + NH3 + beta-Alanine  (cytosol_0)
   Genes: Serratia_liquefaciens_S45_bc45__testmultiplegenomes.RAST.CDS.4494

61. ATP 2 deoxy 5 hydroxymethylcytidine 5 diphosphate phosphotransferase (rxn00107_c0), EC 2.7.4.6
   ATP + 2'-Deoxy-5-hydroxymethylcytidine-5'-diphosphate -> ADP + 2'-Deoxy-5-hydroxymethylcytidine-5'-triphosphate  (cytosol_0)
   Genes: Serratia_liquefaciens_S45_bc45__testmultiplegenomes.RAST.CDS.3199

62. 2'-Deoxycytidine 5'-monophosphate phosphohydrolase (rxn01218_c0), EC 3.1.3.-, 3.1.3.5
   H2O + dCMP -> Phosphate + Deoxycytidine  (cytosol_0)
   Genes: Serratia_liquefaciens_S45_bc45__testmultiplegenomes.RAST.CDS.1076 or (Serratia_liquefaciens_S45_bc45__testmultiplegenomes.RAST.CDS.751 or Serratia_liquefaciens_S45_bc45__testmultiplegenomes.RAST.CDS.752 or Serratia_liquefaciens_S45_bc45__testmultiplegenomes.RAST.CDS.2134) or (Serratia_liquefaciens_S45_bc45__testmultiplegenomes.RAST.CDS.1076 or Serratia_liquefaciens_S45_bc45__testmultiplegenomes.RAST.CDS.3285 or Serratia_liquefaciens_S45_bc45__testmultiplegenomes.RAST.CDS.1764)

63. Deoxycytidine aminohydrolase (rxn01800_c0), EC 3.5.4.14, 3.5.4.5
   H2O + H+ + Deoxycytidine -> NH3 + Deoxyuridine  (cytosol_0)
   Genes: Serratia_liquefaciens_S45_bc45__testmultiplegenomes.RAST.CDS.218

64. UDP glucose glucophosphohydrolase (rxn00212_c0), EC 3.6.1.45, 3.6.1.8, 3.6.1.9
   H2O + UDP-glucose -> 2 H+ + Glucose-1-phosphate + UMP  (cytosol_0)
   Genes: Serratia_liquefaciens_S45_bc45__testmultiplegenomes.RAST.CDS.751 or Serratia_liquefaciens_S45_bc45__testmultiplegenomes.RAST.CDS.752

65. Orotidine 5 phosphate diphosphate phospho alpha D ribosyl transferase (rxn01362_c0), EC 2.4.2.10
   PRPP + Orotate -> PPi + H+ + Orotidylic acid  (cytosol_0)
   Genes: Serratia_liquefaciens_S45_bc45__testmultiplegenomes.RAST.CDS.2004

66. orotidine 5 phosphate carboxy lyase UMP forming (rxn00710_c0), EC 4.1.1.23
   H+ + Orotidylic acid -> CO2 + UMP  (cytosol_0)
   Genes: Serratia_liquefaciens_S45_bc45__testmultiplegenomes.RAST.CDS.4378

67. (S)-Dihydroorotate amidohydrolase (rxn01465_c0), EC 3.5.2.3
   H2O + S-Dihydroorotate <-> H+ + N-Carbamoyl-L-aspartate  (cytosol_0)
   Genes: Serratia_liquefaciens_S45_bc45__testmultiplegenomes.RAST.CDS.5283

68. 2',3'-Cyclic CMP 3'-nucleotidohydrolase (rxn02762_c0), EC 3.1.4.16
   H2O + 2',3'-Cyclic CMP -> H+ + 3'-CMP  (cytosol_0)
   Genes: Serratia_liquefaciens_S45_bc45__testmultiplegenomes.RAST.CDS.1535 or Serratia_liquefaciens_S45_bc45__testmultiplegenomes.RAST.CDS.2134

69. Cytidine-5'-monophosphate phosphohydrolase (rxn00363_c0), EC 3.1.3.5, 3.1.3.91
   H2O + CMP -> Phosphate + Cytidine  (cytosol_0)
   Genes: (Serratia_liquefaciens_S45_bc45__testmultiplegenomes.RAST.CDS.1076 or Serratia_liquefaciens_S45_bc45__testmultiplegenomes.RAST.CDS.3285 or Serratia_liquefaciens_S45_bc45__testmultiplegenomes.RAST.CDS.1764) or (Serratia_liquefaciens_S45_bc45__testmultiplegenomes.RAST.CDS.752 or Serratia_liquefaciens_S45_bc45__testmultiplegenomes.RAST.CDS.2134 or Serratia_liquefaciens_S45_bc45__testmultiplegenomes.RAST.CDS.751) or Serratia_liquefaciens_S45_bc45__testmultiplegenomes.RAST.CDS.1076

70. GTP:cytidine 5'-phosphotransferase (rxn00369_c0), EC 2.7.1.-, 2.7.1.48
   GTP + Cytidine -> GDP + CMP + H+  (cytosol_0)
   Genes: Serratia_liquefaciens_S45_bc45__testmultiplegenomes.RAST.CDS.211

71. ATP:cytidine 5'-phosphotransferase (rxn00365_c0), EC 2.7.1.-, 2.7.1.213, 2.7.1.48
   ATP + Cytidine -> ADP + CMP + H+  (cytosol_0)
   Genes: Serratia_liquefaciens_S45_bc45__testmultiplegenomes.RAST.CDS.211

72. Cytidine aminohydrolase (rxn01368_c0), EC 3.5.4.5
   H2O + H+ + Cytidine -> NH3 + Uridine  (cytosol_0)
   Genes: Serratia_liquefaciens_S45_bc45__testmultiplegenomes.RAST.CDS.218

73. 2',3'-Cyclic UMP 3'-nucleotidohydrolase (rxn02522_c0), EC 3.1.4.16
   H2O + 2',3'-Cyclic UMP -> H+ + 3'-UMP  (cytosol_0)
   Genes: Serratia_liquefaciens_S45_bc45__testmultiplegenomes.RAST.CDS.2134 or Serratia_liquefaciens_S45_bc45__testmultiplegenomes.RAST.CDS.1535

74. 5-Methylcytosine aminohydrolase (rxn01025_c0), EC 3.5.4.1
   H2O + H+ + 5-Methylcytosine -> NH3 + Thymine  (cytosol_0)
   Genes: Serratia_liquefaciens_S45_bc45__testmultiplegenomes.RAST.CDS.2262 or Serratia_liquefaciens_S45_bc45__testmultiplegenomes.RAST.CDS.2261

75. UDP phosphohydrolase (rxn00116_c0), EC 3.6.1.5, 3.6.1.6
   H2O + UDP -> Phosphate + 2 H+ + UMP  (cytosol_0)
   Genes: Serratia_liquefaciens_S45_bc45__testmultiplegenomes.RAST.CDS.2030

76. hydrogen carbonate L glutamine amido ligase ADP forming carbamate phosphorylating (rxn00414_c0), EC 6.3.5.5
   H2O + 2 ATP + L-Glutamine + H2CO3 -> 2 ADP + Phosphate + L-Glutamate + 2 H+ + Carbamoylphosphate  (cytosol_0)
   Genes: Serratia_liquefaciens_S45_bc45__testmultiplegenomes.RAST.CDS.1193 and Serratia_liquefaciens_S45_bc45__testmultiplegenomes.RAST.CDS.1194

77. Carbamoyl-phosphate:L-aspartate carbamoyltransferase (rxn01018_c0), EC 2.1.3.2
   L-Aspartate + Carbamoylphosphate -> Phosphate + H+ + N-Carbamoyl-L-aspartate  (cytosol_0)
   Genes: Serratia_liquefaciens_S45_bc45__testmultiplegenomes.RAST.CDS.1427 or Serratia_liquefaciens_S45_bc45__testmultiplegenomes.RAST.CDS.1428

78. 3-Ureidoisobutyrate amidohydrolase (rxn03188_c0), EC 3.5.1.6
   H2O + 2 H+ + 3-Ureidoisobutyrate -> CO2 + NH3 + 3-Aminoisobutanoate  (cytosol_0)
   Genes: Serratia_liquefaciens_S45_bc45__testmultiplegenomes.RAST.CDS.4494